SRR9205599.asm1 (Gibbons-Lab/2021_microbiome_course_data): Alternate Carbon Metabolism
Organism: an organism or community that the file does not name
131 reactions and 119 genes.
The model file names no subsystems; reactions are grouped by the subsystem or pathway that their identifiers have in BiGG, VMH, KEGG or MetaCyc, so a group may be only a fragment of its pathway.

- (S)-Propane-1,2-diol [extracellular space] <-> (S)-Propane-1,2-diol [cytosol]. S-Propane-1,2-diol facilitated transport, encoded by k141_109_1. MetaNetX MNXR94684.
- H+ + L-Lactaldehyde + NADH <-> (S)-Propane-1,2-diol + NAD+ in the cytosol. Lacaldehyde reductase (S-propane-1,2-diol forming) (EC 1.1.1.77), encoded by k141_116_206. Rhea 15933, 15934; KEGG R02258; MetaNetX MNXR95714.
- 3-Hydroxypropanal + H+ + NADPH <-> 1,3-Propanediol + NADP+ in the cytosol. 1,3-propanediol dehydrogenase, encoded by k141_48_51.
- 2-Dehydro-D-gluconate + H+ + NADH -> D-Gluconate + NAD+ in the cytosol. 2-dehydro-D-gluconate reductase (NADH), encoded by k141_154_88. Rhea 27910, 27911; MetaNetX MNXR94783.
- D-Gluconate + NAD+ <-> 5-Dehydro-D-gluconate + H+ + NADH in the cytosol. 5-keto-D-gluconate 5-reductase, encoded by k141_118_34.
- 5-Dehydro-D-gluconate + H+ + NADPH -> D-Gluconate + NADP+ in the cytosol. 5-dehydro-D-gluconate reductase (EC 1.1.1.69), encoded by k141_118_34. Rhea 23936, 23937; KEGG R01740; MetaNetX MNXR95065.
- 5-Dehydro-D-gluconate + H+ + NADH <-> L-Idonate + NAD+ in the cytosol. L-idonate 5-dehydrogenase (EC 1.1.1.264, 1.1.1.366), no gene assigned. Rhea 21172, 21173; KEGG R05683; MetaNetX MNXR100801.
- 2-Dehydro-D-gluconate + H+ + NADPH -> D-Gluconate + NADP+ in the cytosol. 2-dehydro-D-gluconate reductase (NADPH) (EC 1.1.1.215), encoded by k141_154_88. Rhea 16653, 16654; KEGG R01739; MetaNetX MNXR94784.
- N-acetylmuramate 6-phosphate + H2O -> N-Acetyl-D-glucosamine 6-phosphate + D-Lactate in the cytosol. N-acetylmuramate 6-phosphate hydrolase (EC 4.2.1.126), encoded by k141_116_3. Rhea 26410, 26411; KEGG R08555; MetaNetX MNXR95273.
- N-Acetyl-D-glucosamine 6-phosphate + H2O -> Acetate + D-Glucosamine 6-phosphate in the cytosol. N-acetylglucosamine-6-phosphate deacetylase (EC 3.5.1.25), encoded by k141_126_162 or k141_142_10 or k141_142_9. Rhea 22936, 22937; KEGG R02059; MetaNetX MNXR95528.
- D-Glucosamine 6-phosphate + H2O -> D-Fructose 6-phosphate + Ammonium in the cytosol. Glucosamine-6-phosphate deaminase (EC 3.5.99.6), encoded by k141_34_52. KEGG R00765; MetaNetX MNXR99905.
- D-Fructose 6-phosphate + H2O -> D-Fructose + Phosphate in the cytosol. D-fructose 6-phosphate phosphatase, encoded by k141_109_27 or k141_68_16. MetaNetX MNXR99077.
- ATP + D-Fructose -> ADP + D-Fructose 6-phosphate + H+ in the cytosol. Hexokinase (D-fructose:ATP) (EC 2.7.1.1, 2.7.1.4), encoded by k141_102_59 or k141_106_3 or k141_124_14 or k141_3_19 or k141_4_53. KEGG R00867; MetaNetX MNXR100614.
- D-Mannose 6-phosphate <-> D-Fructose 6-phosphate in the cytosol. Mannose-6-phosphate isomerase (EC 5.3.1.8), encoded by k141_102_20 or k141_143_85 or k141_39_110 or k141_94_5. KEGG R01819; MetaNetX MNXR101382.
- D-Glucose <-> D-Fructose in the cytosol. Xylose isomerase (EC 5.3.1.5), encoded by k141_165_27. Rhea 28546, 28547; KEGG R00307; MetaNetX MNXR105254.
- N-Acetyl-D-mannosamine 6-phosphate <-> N-Acetyl-D-glucosamine 6-phosphate in the cytosol. N-acetylmannosamine 6-phosphate epimerase (EC 5.1.3.9), no gene assigned. Rhea 25257, 25258; KEGG R02087; MetaNetX MNXR95804.
- N-Acetylneuraminate -> N-Acetyl-D-mannosamine + Pyruvate in the cytosol. N-Acetylneuraminate lyase (EC 4.1.3.3), encoded by k141_154_266. Rhea 23296, 23297; KEGG R01811; MetaNetX MNXR95296.
- N-Acetyl-D-mannosamine + ATP -> N-Acetyl-D-mannosamine 6-phosphate + ADP + H+ in the cytosol. N-acetyl-D-mannosamine kinase (EC 2.7.1.60), encoded by k141_33_16 or k141_3_19 or k141_4_53. Rhea 25253, 25254; KEGG R02705; MetaNetX MNXR95805.
- 2-Dehydro-3-deoxy-D-galactonate 6-phosphate <-> Glyceraldehyde 3-phosphate + Pyruvate in the cytosol. 2-dehydro-3-deoxy-6-phosphogalactonate aldolase (EC 4.1.2.21, 4.1.2.55), no gene assigned. Rhea 24464, 24465; KEGG R01064; MetaNetX MNXR97220.
- D-Tagatose 1,6-biphosphate <-> Dihydroxyacetone phosphate + Glyceraldehyde 3-phosphate in the cytosol. Tagatose-bisphosphate aldolase (EC 4.1.2.40), encoded by k141_153_11. Rhea 22948, 22949; KEGG R01069; MetaNetX MNXR104798.
- Dihydroxyacetone phosphate + H2O -> Dihydroxyacetone + Phosphate in the cytosol. Alkaline phosphatase (EC 3.1.3.1, 3.1.3.2), encoded by k141_116_72 or k141_88_62 or k141_94_43. Rhea 51728, 51729; KEGG R01010; MetaNetX MNXR95764.
- Dihydroxyacetone + Phosphoenolpyruvate -> Dihydroxyacetone phosphate + Pyruvate in the cytosol. Dihydroxyacetone phosphotransferase (EC 2.7.1.121), encoded by k141_132_16. Rhea 18381, 18382; KEGG R01012; MetaNetX MNXR97364.
- L-Fuculose 1-phosphate <-> Dihydroxyacetone phosphate + L-Lactaldehyde in the cytosol. L-fuculose 1-phosphate aldolase (EC 4.1.2.17), encoded by k141_39_118. Rhea 12933, 12934; KEGG R02262; MetaNetX MNXR99470.
- Glycerol 3-phosphate + NADP+ <-> Dihydroxyacetone phosphate + H+ + NADPH in the cytosol. Glycerol-3-phosphate dehydrogenase (NADP) (EC 1.1.1.94), encoded by k141_155_74. Rhea 11096, 11097; KEGG R00844; MetaNetX MNXR99877.
- L-Rhamnulose 1-phosphate <-> Dihydroxyacetone phosphate + L-Lactaldehyde in the cytosol. Rhamnulose-1-phosphate aldolase (EC 4.1.2.19), encoded by k141_116_202 or k141_116_205. Rhea 19689, 19690; KEGG R02263; MetaNetX MNXR104043.
- Methylisocitrate <-> Pyruvate + Succinate in the cytosol. Methylisocitrate lyase (EC 4.1.3.30), no gene assigned. Rhea 16809, 16810; KEGG R00409; MetaNetX MNXR101415.
- 3-Methylbutanoic acid + Succinyl-CoA <-> Isovaleryl-CoA + Succinate in the cytosol. 3-oxoacid CoA-transferase (Succinyl-CoA: 3-methylbutanoate), encoded by k141_26_24. MetaNetX MNXR102149.
- FAD + Isovaleryl-CoA <-> 3-Methylbut-2-enoyl-CoA + FADH2 in the cytosol. 3-Methylbutanoyl-CoA:(acceptor) 2,3-oxidoreductase (EC 1.3.8.4, 1.3.8.7, 1.3.99.10), no gene assigned. Rhea 12276, 12277; KEGG R04095; MetaNetX MNXR95318.
- Propanoyl-CoA + Succinate -> Propionate (n-C3:0) + Succinyl-CoA in the cytosol. Propanoyl-CoA: succinate CoA-transferase (EC 2.8.3.1), encoded by k141_26_24. MetaNetX MNXR103103.
- ATP + CoA + Propionate (n-C3:0) -> ADP + Phosphate + Propanoyl-CoA in the cytosol. Acetate-CoA ligase (ADP-forming) (EC 6.2.1.13), encoded by k141_116_193. MetaNetX MNXR95221.
- H2O + Oxaloacetate + Propanoyl-CoA -> 2-Methylcitrate + CoA + H+ in the cytosol. 2-methylcitrate synthase (EC 2.3.3.5), encoded by k141_155_8. Rhea 23780, 23781; KEGG R00931; MetaNetX MNXR101417.
- 2-Methylcitrate -> Cis-2-Methylaconitate + H2O in the cytosol. 2-methylcitrate dehydratase (EC 4.2.1.79), no gene assigned. Rhea 17725, 17726; KEGG R04424; MetaNetX MNXR101413.
- Cis-2-Methylaconitate + H2O <-> Methylisocitrate in the cytosol. 2-methylisocitrate dehydratase (EC 4.2.1.99), encoded by k141_155_10. Rhea 17941, 17942; KEGG R04425; MetaNetX MNXR101580.
- Phosphate + Propanoyl-CoA -> CoA + Propanoyl phosphate in the cytosol. Phosphate acetyltransferase (EC 2.3.1.222, 2.3.1.8), encoded by k141_116_48 or k141_125_93. Rhea 28046, 28047; KEGG R00921; MetaNetX MNXR102416.
- ADP + Propanoyl phosphate <-> ATP + Propionate (n-C3:0) in the cytosol. Propionate kinase (EC 2.7.2.15), encoded by k141_116_49. MetaNetX MNXR95897.
- Succinyl-CoA -> (S)-Methylmalonyl-CoA in the cytosol. Methylmalonyl-CoA mutase, encoded by k141_155_36. MetaNetX MNXR101660.
- H+ + (S)-Methylmalonyl-CoA -> CO2 + Propanoyl-CoA in the cytosol. Methylmalonyl-CoA decarboxylase (EC 4.1.1.41, 4.1.1.9), encoded by k141_152_5. Rhea 21396, 21397; KEGG R00923; MetaNetX MNXR101656.
- (R)-Methylmalonyl-CoA <-> (S)-Methylmalonyl-CoA in the cytosol. Methylmalonyl-CoA epimerase (EC 5.1.99.1), encoded by k141_152_6. Rhea 20553, 20554; KEGG R02765; MetaNetX MNXR101657.
- Succinyl-CoA -> (R)-Methylmalonyl-CoA in the cytosol. Methylmalonyl-CoA mutase (EC 5.4.99.2), encoded by k141_155_36 or (k141_155_36 and k141_155_37). Rhea 22888, 22889; KEGG R00833; MetaNetX MNXR101661.
- D-Glyceraldehyde + H+ + NADH <-> Glycerol + NAD+ in the cytosol. Alcohol dehydrogenase (glycerol) (EC 1.1.1.21, 1.1.1.72), encoded by k141_100_133 or k141_116_206 or k141_126_179 or k141_90_117. Rhea 30027, 30028; KEGG R01036; MetaNetX MNXR95709.
- ATP + Glycerol -> ADP + Glycerol 3-phosphate + H+ in the cytosol. Glycerol kinase (EC 2.7.1.30), encoded by k141_20_28. Rhea 21644, 21645; KEGG R00847; MetaNetX MNXR100348.
- Glycerol 3-phosphate + H2O -> Glycerol + Phosphate in the cytosol. Glycerol-3-phosphatase (EC 3.1.3.2, 3.1.3.21), encoded by k141_109_27. KEGG R00841; MetaNetX MNXR99894.
- Butanol + NAD+ <-> Butanal + H+ + NADH in the cytosol. Alcohol dehydrogenase (butanol) (EC 1.1.1.-), encoded by k141_116_206. Rhea 33199, 33200; KEGG R03544; MetaNetX MNXR95728.
- Butanal + H2O + NAD+ -> Butyrate (n-C4:0) + 2 H+ + NADH in the cytosol. Aldehyde dehydrogenase (butanal, NAD), no gene assigned. MetaNetX MNXR95755.
- H2O + NADP+ + Propanal -> 2 H+ + NADPH + Propionate (n-C3:0) in the cytosol. Aldehyde dehydrogenase (propanal, NADP), encoded by k141_48_51. MetaNetX MNXR95754.
- D-Altronate -> 2-Dehydro-3-deoxy-D-gluconate + H2O in the cytosol. Altronate hydrolase (EC 4.2.1.7), encoded by k141_20_49. Rhea 15957, 15958; KEGG R01540; MetaNetX MNXR138045.
- 2-Dehydro-3-deoxy-D-gluconate + ATP -> 2-Dehydro-3-deoxy-D-gluconate 6-phosphate + ADP + H+ in the cytosol. 2-dehydro-3-deoxygluconokinase (EC 2.7.1.178, 2.7.1.45), encoded by k141_20_51. Rhea 14797, 14798; KEGG R01541; MetaNetX MNXR138209.
- D Arabinose <-> D-Ribulose in the cytosol. L-fucose isomerase (EC 5.3.1.3), encoded by k141_20_30. Rhea 13849, 13850; KEGG R01577; MetaNetX MNXR95909.
- L-Arabinose <-> L-Ribulose in the cytosol. L-arabinose isomerase (EC 5.3.1.4, 5.3.1.5), encoded by k141_39_119. MetaNetX MNXR95922.
- ATP + L-Ribulose -> ADP + H+ + L-Ribulose 5-phosphate in the cytosol. L-ribulokinase (L-ribulose) (EC 2.7.1.16), encoded by k141_165_26 or k141_39_120. Rhea 22072, 22073; KEGG R02439; MetaNetX MNXR103433.
- L-Ribulose 5-phosphate <-> D-Xylulose 5-phosphate in the cytosol. L-ribulose-phosphate 4-epimerase (EC 5.1.3.4), encoded by k141_131_40 or k141_39_118. Rhea 22368, 22369; KEGG R05850; MetaNetX MNXR103434.
- Cyclic diguanosine monophosphate + H2O -> 5-Phosphoguanylyl(3->5)guanosine + H+ in the cytosol. 3,5-cyclic-nucleotide phosphodiesterase, encoded by k141_103_17 or k141_152_53 or k141_154_188 or k141_33_6 or k141_9_9. MetaNetX MNXR96524.
- 2,4-Dihydroxyhept-2-enedioate -> Pyruvate + Succinic semialdehyde in the cytosol. 2,4-dihydroxyhept-2-ene-1,7-dioic acid aldolase (EC 4.1.2.52), no gene assigned. KEGG R01647; MetaNetX MNXR138233.
- 2,5-diketo-D-gluconate + H+ + NADPH -> 2-Dehydro-L-gulonate + NADP+ in the cytosol. 2,5-diketo-D-gluconate reductase, encoded by k141_121_10 or k141_158_27. MetaNetX MNXR97489.
- 2-Dehydro-L-gulonate + H+ + NADH -> D-Gluconate + NAD+ in the cytosol. 2-Dehydro-L-gulonate reductase to gluconate (NADH), encoded by k141_154_88. MetaNetX MNXR94785.
- 2-Dehydro-L-gulonate + H+ + NADPH -> D-Gluconate + NADP+ in the cytosol. 2-Dehydro-L-gulonate reductase to gluconate (NADPH), encoded by k141_154_88. MetaNetX MNXR94786.
- 2-Dehydro-L-gulonate + H+ + NADH -> L-Idonate + NAD+ in the cytosol. 2-dehydro-L-gulonate reductase (NADH), encoded by k141_154_88. MetaNetX MNXR94787.
- 2-Dehydro-L-gulonate + H+ + NADPH -> L-Idonate + NADP+ in the cytosol. 2-dehydro-L-gulonate reductase (NADPH), encoded by k141_154_88. MetaNetX MNXR94788.
- 2,5-diketo-D-gluconate + H+ + NADH -> 5-Dehydro-D-gluconate + NAD+ in the cytosol. 2,5-diketo-D-gluconate reductase (NADH), encoded by k141_154_88. Rhea 30103, 30104; MetaNetX MNXR97490.
- 2,5-diketo-D-gluconate + H+ + NADPH -> 5-Dehydro-D-gluconate + NADP+ in the cytosol. 2,5-diketo-D-gluconate reductase (NADPH) (EC 1.1.1.215), encoded by k141_154_88. Rhea 27634, 27635; KEGG R08879; MetaNetX MNXR97491.
- ATP + Deoxyribose -> 2-Deoxy-D-ribose 5-phosphate + ADP + H+ in the cytosol. Deoxyribokinase (EC 2.7.1.15), encoded by k141_102_59. KEGG R02750; MetaNetX MNXR97781.
- 2-Deoxy-D-ribose 5-phosphate -> Acetaldehyde + Glyceraldehyde 3-phosphate in the cytosol. Deoxyribose-phosphate aldolase (EC 4.1.2.4), encoded by k141_118_8. Rhea 12821, 12822; KEGG R01066; MetaNetX MNXR97787.
- Acetaldehyde + H2O + NADP+ -> Acetate + 2 H+ + NADPH in the cytosol. Aldehyde dehydrogenase (acetaldehyde, NADP) (EC 1.2.1.-, 1.2.1.4, 1.2.1.5), encoded by k141_100_12 or k141_39_69 or k141_48_51. Rhea 25298, 25299; KEGG R00711; MetaNetX MNXR95750.
- D-tartrate -> H2O + Oxaloacetate in the cytosol. D(-)-tartrate dehydratase (EC 4.2.1.81), encoded by k141_63_103. Rhea 18289, 18290; KEGG R00340; MetaNetX MNXR97802.
- D-Fructose 1-phosphate + H2O -> D-Fructose + Phosphate in the cytosol. D-fructose 1-phosphate phosphatase, encoded by k141_109_27 or k141_68_16.
- L-Fucose <-> L-fuculose in the cytosol. L-fucose isomerase (EC 5.3.1.3), encoded by k141_20_30. MetaNetX MNXR99468.
- ATP + L-fuculose -> ADP + L-Fuculose 1-phosphate + H+ in the cytosol. L-fuculokinase (EC 2.7.1.51), no gene assigned. Rhea 12376, 12377; KEGG R03241; MetaNetX MNXR99469.
- H2O + Sucrose 6-phosphate -> D-Fructose + D-Glucose 6-phosphate in the cytosol. Beta-fructofuranosidase (EC 3.2.1.26), encoded by k141_124_16. KEGG R03921; MetaNetX MNXR99590.
- D-Glucose 1-phosphate <-> D-Glucose 6-phosphate in the cytosol. Phosphoglucomutase (EC 5.4.2.2, 5.4.2.5, 5.4.2.8), encoded by k141_100_160 or k141_110_77 or k141_126_40 or k141_131_36 or k141_155_78. KEGG R08639; MetaNetX MNXR102548.
- D-Glucose 6-phosphate + UDPglucose -> H+ + Alpha,alpha'-Trehalose 6-phosphate + UDP in the cytosol. Alpha,alpha-trehalose-phosphate synthase (UDP-forming) (EC 2.4.1.15), encoded by k141_9_2. Rhea 18889, 18890; KEGG R00836, R06043; MetaNetX MNXR143415.
- H2O + Alpha,alpha'-Trehalose 6-phosphate -> D-Glucose 6-phosphate + D-Glucose in the cytosol. Trehalose-6-phosphate hydrolase (EC 3.2.1.122, 3.2.1.93), encoded by k141_116_64 or k141_116_70 or k141_152_32. Rhea 23008, 23009; KEGG R00837, R06113; MetaNetX MNXR104925.
- H2O + Alpha,alpha'-Trehalose 6-phosphate -> Phosphate + Trehalose in the cytosol. Trehalose-phosphatase (EC 3.1.3.12), encoded by k141_9_2. Rhea 23420, 23421; KEGG R02778, R06228; MetaNetX MNXR104926.
- Trehalose <-> Maltose in the cytosol. Maltose trehalose isomerase (EC 5.4.99.16), encoded by k141_116_70. Rhea 15145, 15146; KEGG R01557, R06218; MetaNetX MNXR101757.
- Maltose + Maltotriose -> D-Glucose + Maltotetraose in the cytosol. Amylomaltase (maltotriose) (EC 2.4.1.25), encoded by k141_63_200. MetaNetX MNXR95800.
- Maltose + Maltotetraose -> D-Glucose + Maltopentaose in the cytosol. Amylomaltase (maltotetraose) (EC 2.4.1.25), encoded by k141_63_200. MetaNetX MNXR95801.
- Maltose + Maltopentaose -> D-Glucose + Maltohexaose in the cytosol. Amylomaltase (maltopentaose) (EC 2.4.1.25), encoded by k141_63_200. MetaNetX MNXR95802.
- Maltose + Maltohexaose -> D-Glucose + Maltoheptaose in the cytosol. Amylomaltase (maltohexaose) (EC 2.4.1.25), encoded by k141_63_200. MetaNetX MNXR95803.
- H2O + Maltoheptaose -> D-Glucose + Maltohexaose in the cytosol. Maltodextrin glucosidase (maltoheptaose) (EC 3.2.1.20), encoded by k141_120_60. MetaNetX MNXR101623.
- H2O + Maltohexaose -> D-Glucose + Maltopentaose in the cytosol. Maltodextrin glucosidase (maltohexaose) (EC 3.2.1.20), encoded by k141_120_60. MetaNetX MNXR101622.
- H2O + Maltopentaose -> D-Glucose + Maltotetraose in the cytosol. Maltodextrin glucosidase (maltopentaose) (EC 3.2.1.20, 3.2.1.74), encoded by k141_120_60. MetaNetX MNXR101621.
- H2O + Maltotetraose -> D-Glucose + Maltotriose in the cytosol. Maltodextrin glucosidase (maltotetraose), encoded by k141_116_70 or k141_120_60. MetaNetX MNXR101620.
- H2O + Maltotriose -> D-Glucose + Maltose in the cytosol. Maltodextrin glucosidase (maltotriose) (EC 3.2.1.20), encoded by k141_116_70 or k141_120_60 or k141_34_1. MetaNetX MNXR101619.
- Maltopentaose + Phosphate <-> D-Glucose 1-phosphate + Maltotetraose in the cytosol. Maltodextrin phosphorylase (maltopentaose) (EC 2.4.1.1), encoded by k141_20_9. Rhea 29647, 29648; MetaNetX MNXR101632.
- Maltohexaose + Phosphate <-> D-Glucose 1-phosphate + Maltopentaose in the cytosol. Maltodextrin phosphorylase (maltohexaose) (EC 2.4.1.1), encoded by k141_20_9. Rhea 29683, 29684; MetaNetX MNXR101633.
- Maltoheptaose + Phosphate <-> D-Glucose 1-phosphate + Maltohexaose in the cytosol. Maltodextrin phosphorylase (maltoheptaose) (EC 2.4.1.1), encoded by k141_20_9. MetaNetX MNXR101634.
- Glycerol 2-phosphate + H2O -> Glycerol + Phosphate in the periplasm. Glycerol 2-phosphate phosphatase (periplasmic) (EC 3.1.3.19), encoded by k141_88_62. Rhea 13105, 13106; KEGG R01043; MetaNetX MNXR99852.
- D-Galactarate -> 5-Dehydro-4-deoxy-D-glucarate + H2O in the cytosol. Galactarate dehydratase (EC 4.2.1.42), encoded by k141_109_23 or k141_20_49. Rhea 16005, 16006; KEGG R05608; MetaNetX MNXR99955.
- 5-Dehydro-4-deoxy-D-glucarate -> 2-Hydroxy-3-oxopropanoate + Pyruvate in the cytosol. 5-dehydro-4-deoxyglucarate aldolase (EC 4.1.2.20), no gene assigned. Rhea 27726, 27727; KEGG R02754; MetaNetX MNXR100219.
- Hydroxypyruvate <-> 2-Hydroxy-3-oxopropanoate in the cytosol. Hydroxypyruvate isomerase (EC 5.3.1.22), no gene assigned. Rhea 11952, 11953; KEGG R01394; MetaNetX MNXR100692.
- D-Galactonate -> 2-Dehydro-3-deoxy-D-galactonate + H2O in the cytosol. Galactonate dehydratase (EC 4.2.1.140, 4.2.1.6), no gene assigned. Rhea 18649, 18650; KEGG R03033; MetaNetX MNXR99957.
- 2-Dehydro-3-deoxy-D-galactonate + ATP -> 2-Dehydro-3-deoxy-D-galactonate 6-phosphate + ADP + H+ in the cytosol. 2-dehydro-3-deoxygalactonokinase (EC 2.7.1.178, 2.7.1.58), no gene assigned. Rhea 16525, 16526; KEGG R03387; MetaNetX MNXR97213.
- Beta D-Galactose -> D-Galactose in the periplasm. Aldose-1-epimerase (EC 5.1.3.3), encoded by k141_126_99. Rhea 28675, 28676; MetaNetX MNXR99987.
- H2O + Melibiose -> D-Galactose + D-Glucose in the cytosol. A-galactosidase (melibiose) (EC 3.2.1.22), encoded by k141_120_60 or k141_126_31. MetaNetX MNXR138470.
- ATP + D-Galactose <-> ADP + Alpha-D-Galactose 1-phosphate + H+ in the cytosol. Galactokinase (EC 2.7.1.6), encoded by k141_114_9 or k141_39_113. Rhea 13553, 13554; KEGG R01092; MetaNetX MNXR99985.
- Galactitol 1-phosphate + NAD+ <-> H+ + NADH + D-Tagatose 6-phosphate in the cytosol. Galactitol-1-phosphate dehydrogenase (EC 1.1.1.251), encoded by k141_126_179. KEGG R05571; MetaNetX MNXR100275.
- ATP + D-Tagatose 6-phosphate -> ADP + H+ + D-Tagatose 1,6-biphosphate in the cytosol. Phosphofructokinase (EC 2.7.1.11, 2.7.1.144, 2.7.1.56), encoded by k141_63_80 or k141_68_23 or k141_99_1. Rhea 12420, 12421; KEGG R03236; MetaNetX MNXR102509.
- D-Galacturonate <-> D-Tagaturonate in the cytosol. Glucuronate isomerase (D-galacturonate) (EC 5.3.1.12), encoded by k141_49_8. KEGG R01983; MetaNetX MNXR100469.
- D-Altronate + NAD+ <-> H+ + NADH + D-Tagaturonate in the cytosol. Tagaturonate reductase (EC 1.1.1.58), encoded by k141_49_10. Rhea 17813, 17814; KEGG R02555; MetaNetX MNXR104710.
- H+ + Hydroxypyruvate + NADH -> (R)-Glycerate + NAD+ in the cytosol. Hydroxypyruvate reductase (NADH) (EC 1.1.1.26, 1.1.1.29, 1.1.1.81), encoded by k141_100_187 or k141_154_88 or k141_159_33 or k141_68_28. Rhea 17905, 17906; KEGG R01388; MetaNetX MNXR100325.
- H+ + Hydroxypyruvate + NADPH -> (R)-Glycerate + NADP+ in the cytosol. Hydroxypyruvate reductase (NADPH) (EC 1.1.1.79, 1.1.1.81), encoded by k141_154_88 or k141_68_28. Rhea 18657, 18658; KEGG R01392; MetaNetX MNXR100336.
- H2O + Lactose -> D-Galactose + D-Glucose in the cytosol. B-galactosidase (EC 3.2.1.108, 3.2.1.23), encoded by k141_106_6 or k141_110_8 or k141_154_277 or k141_3_9 or k141_94_68. Rhea 10076, 10077; KEGG R01100, R06114; MetaNetX MNXR101000.
- H2O + Lactose -> D-Galactose + D-Glucose in the periplasm. B-galactosidase (EC 3.2.1.108, 3.2.1.23), encoded by k141_126_138 or k141_28_18. Rhea 10076, 10077; KEGG R01100, R06114; MetaNetX MNXR101000.
- L-Lyxose -> L-Xylulose in the cytosol. Lyxose isomerase (EC 5.3.1.-), encoded by k141_116_203. KEGG R01906; MetaNetX MNXR138561.
- ATP + L-Xylulose -> ADP + H+ + L-Xylulose 5-phosphate in the cytosol. L-xylulokinase (EC 2.7.1.53), no gene assigned. Rhea 18869, 18870; KEGG R01901; MetaNetX MNXR138925.
- L-Xylulose 5-phosphate -> L-Ribulose 5-phosphate in the cytosol. L-xylulose 5-phosphate 3-epimerase (EC 5.-.-.-, 5.1.3.22), no gene assigned. Rhea 18497, 18498; KEGG R03244; MetaNetX MNXR105224.
- D-Malate + NAD+ -> CO2 + NADH + Pyruvate in the cytosol. Malate decarboxylating oxidoreductase (decarboxylating) (EC 1.1.1.83), encoded by k141_1_6. Rhea 18365, 18366; KEGG R00215; MetaNetX MNXR101339.
- D-Mannonate + NAD+ <-> D-Fructuronate + H+ + NADH in the cytosol. Mannonate oxidoreductase (EC 1.1.1.57), encoded by k141_90_38. Rhea 15729, 15730; KEGG R02454; MetaNetX MNXR101389.
- D-Glucuronate <-> D-Fructuronate in the cytosol. Glucuronate isomerase (D-glucuronate) (EC 5.3.1.12), encoded by k141_49_8. Rhea 13049, 13050; KEGG R01482; MetaNetX MNXR100468.
- H2O + 1-O-methyl-Beta-D-glucuronate -> D-Glucuronate + Methanol in the cytosol. 1-O-Methyl-Beta-D-glucuronidase, encoded by k141_28_6.
- Methanol + NAD+ <-> Formaldehyde + H+ + NADH in the cytosol. Alcohol dehydrogenase (methanol) (EC 1.1.1.244), encoded by k141_116_206 or k141_125_97. Rhea 19401, 19402; KEGG R00605; MetaNetX MNXR95708.
- D-Mannonate -> 2-Dehydro-3-deoxy-D-gluconate + H2O in the cytosol. D-mannonate hydrolyase (EC 4.2.1.8), encoded by k141_100_11 or k141_158_23. Rhea 20097, 20098; KEGG R05606; MetaNetX MNXR138624.
- 2-Oxobutanoate + CoA -> Formate + Propanoyl-CoA in the cytosol. 2-Oxobutanoate formate lyase (EC 2.3.1.54), encoded by k141_101_21 or k141_154_191 or (k141_101_20 and k141_101_21). Rhea 28054, 28055; KEGG R06987; MetaNetX MNXR102135.
- 2-Phosphoglycolate + H2O -> Glycolate + Phosphate in the cytosol. Phosphoglycolate phosphatase (EC 3.1.3.18), encoded by k141_110_77 or k141_69_15 or k141_81_91. Rhea 14369, 14370; KEGG R01334; MetaNetX MNXR102543.
- D-Mannose 1-phosphate <-> D-Mannose 6-phosphate in the cytosol. Phosphomannomutase (EC 5.4.2.8), encoded by k141_100_160 or k141_131_36 or k141_94_5. Rhea 11140, 11141; KEGG R01818; MetaNetX MNXR101729.
- H2O + D-Mannose 6-phosphate -> D-Mannose + Phosphate in the cytosol. Mannose 6-phosphate phosphatase, encoded by k141_109_27 or k141_68_16. Rhea 28554, 28555; MetaNetX MNXR101671.
- ATP + D-Mannose -> ADP + H+ + D-Mannose 6-phosphate in the cytosol. Hexokinase (D-mannose:ATP) (EC 2.7.1.1, 2.7.1.7), encoded by k141_106_3 or k141_4_53. Rhea 11028, 11029; KEGG R01326; MetaNetX MNXR95795.
- H+ + D-Lactaldehyde + NADPH -> (R)-Propane-1,2-diol + NADP+ in the cytosol. Propane-1,2-diol:NADP+ 1-oxidoreductase (EC 1.1.1), encoded by k141_158_27. MetaNetX MNXR103108.
- Alpha-D-Ribose 1-phosphate <-> Alpha-D-Ribose 5-phosphate in the cytosol. Phosphopentomutase (EC 5.4.2.2, 5.4.2.7), encoded by k141_100_160 or k141_131_36. MetaNetX MNXR103115.
- H2O + Alpha-D-Ribose 5-phosphate -> Phosphate + D-Ribose in the cytosol. Ribose 5-phosphate phosphatase, encoded by k141_109_27 or k141_68_16. MetaNetX MNXR103410.
- ATP + D-Ribose -> ADP + H+ + Alpha-D-Ribose 5-phosphate in the cytosol. Ribokinase (EC 2.7.1.15), encoded by k141_102_59. MetaNetX MNXR103431.
- H2O + Alpha-D-Ribose 5-phosphate -> Phosphate + D-Ribose in the periplasm. Ribose 5-phosphate phosphatase, encoded by k141_88_62. MetaNetX MNXR103410.
- L-Rhamnose <-> L-Rhamnulose in the cytosol. L-rhamnose isomerase (EC 5.3.1.14), encoded by k141_116_203. Rhea 23160, 23161; KEGG R02437; MetaNetX MNXR104038.
- ATP + L-Rhamnulose -> ADP + H+ + L-Rhamnulose 1-phosphate in the cytosol. Rhamnulokinase (EC 2.7.1.5), encoded by k141_116_202. Rhea 20117, 20118; KEGG R03014; MetaNetX MNXR104039.
- H2O + Sucrose -> D-Fructose + D-Glucose in the cytosol. Sucrose hydrolyzing enzyme (EC 2.4.1.10, 2.4.1.4, 2.4.1.9, 3.2.1.10, 3.2.1.20, 3.2.1.26, 3.2.1.48), encoded by k141_116_64 or k141_124_16. KEGG R00801, R06087; MetaNetX MNXR104638.
- UDPglucose <-> UDPgalactose in the cytosol. UDPglucose 4-epimerase (EC 5.1.3.2), encoded by k141_108_11 or k141_154_187 or k141_171_16 or k141_171_59. Rhea 22168, 22169; KEGG R00291; MetaNetX MNXR143428.
- H2O + UDPglucose -> D-Glucose 1-phosphate + 2 H+ + UMP in the periplasm. UDPglucose pyrophosphohydrolase (EC 3.6.1.45, 3.6.1.8, 3.6.1.9), encoded by k141_33_12. Rhea 29555, 29556; KEGG R00287; MetaNetX MNXR143430.
- FAD + Pentanoyl-CoA <-> FADH2 + Pent-2-enoyl-CoA in the cytosol. Acyl-CoA dehydrogenase (pentanoyl-CoA), encoded by k141_124_46. Rhea 43456, 43457; MetaNetX MNXR105196.
- D-Xylose <-> D-Xylulose in the cytosol. Xylose isomerase (EC 5.3.1.5), encoded by k141_165_27. Rhea 22816, 22817; KEGG R01432; MetaNetX MNXR105253.
- ATP + D-Xylulose -> ADP + H+ + D-Xylulose 5-phosphate in the cytosol. Xylulokinase (EC 2.7.1.17), encoded by k141_165_26 or k141_39_120. Rhea 10964, 10965; KEGG R01639; MetaNetX MNXR105255.
- ATP + CoA + Phenylacetic acid -> AMP + Phenylacetyl-CoA + Diphosphate in the cytosol. Phenylacetate-CoA ligase (EC 6.2.1.30), encoded by k141_143_16. Rhea 20956, 20957; KEGG R02539; MetaNetX MNXR102315.
- H2O + Phenylacetyl-CoA -> CoA + H+ + Phenylacetic acid in the cytosol. Phenylacetyl-CoA thioesterase, no gene assigned.